Valine, leucine, and isoleucine metabolism in Listeria monocytogenes SLCC 7179
Subsystem of AGORA 1.03 Listeria monocytogenes SLCC 7179, a genome-scale metabolic model of Listeria monocytogenes SLCC 7179. It holds 34 reactions and 18 genes.

1. (S)-2-methylbutanoyl-CoA:enzyme N6-(dihydrolipoyl)lysine S-(2-methylbutanoyl)transferase (2MEBCOADH)
   2-methylbutanoyl-CoA(4-) + dihydrolipoamide <=> S-(2-Methylbutanoyl)-dihydrolipoamide + CoA  (cytosol)
   Genes: 879090.7.peg.1348

2. 3-methylbutanoyl-CoA:enzyme N6-(dihydrolipoyl)lysine (3MEBCOADH)
   dihydrolipoamide + Isovaleryl-CoA <=> S-(2-Methylbutanoyl)-dihydrolipoamide + CoA  (cytosol)
   Genes: 879090.7.peg.1348

3. LPAMMBT2
   2-Methyl-1-hydroxybutyl-TPP + lipoamide <=> S-(2-Methylbutanoyl)-dihydrolipoamide + Thiamine diphosphate  (cytosol)
   Genes: 879090.7.peg.1346 and 879090.7.peg.1347

4. Branched-chain alpha-keto acid dehydrogenase, E1 component, beta subunit (EC 1.2.4.4) (3MOBDC2)
   3-methyl-2-oxobutanoate + H+ + Thiamine diphosphate => 2-Methyl-1-hydroxypropyl-TPP + CO2  (cytosol)
   Genes: 879090.7.peg.1346 and 879090.7.peg.1347

5. LPAMMPT
   2-Methyl-1-hydroxypropyl-TPP + lipoamide <=> S-(2-Methylpropanoyl)-dihydrolipoamide + Thiamine diphosphate  (cytosol)
   Genes: 879090.7.peg.1346 and 879090.7.peg.1347

6. 2-methylpropanoyl-coa[c]:enzyme N6-(dihydrolipoyl)lysine (DHLCOALT)
   dihydrolipoamide + isobutyryl-CoA(4-) <=> S-(2-Methylpropanoyl)-dihydrolipoamide + CoA  (cytosol)
   Genes: 879090.7.peg.1348

7. 3 methyl 2 oxopentanoate decarboxylase (3MOPDC2)
   3-methyl-2-oxopentanoate + H+ + Thiamine diphosphate => 2-Methyl-1-hydroxybutyl-TPP + CO2  (cytosol)
   Genes: 879090.7.peg.1346 and 879090.7.peg.1347

8. 4-methyl-2-oxopentanoate decarboxylase (4MOPDC2)
   4-methyl-2-oxopentanoate + H+ + Thiamine diphosphate => 3-Methyl-1-hydroxybutyl-TPP + CO2  (cytosol)
   Genes: 879090.7.peg.1346 and 879090.7.peg.1347

9. LPAMMBT
   3-Methyl-1-hydroxybutyl-TPP + lipoamide <=> S-(3-Methylbutanoyl)-dihydrolipoamide + Thiamine diphosphate  (cytosol)
   Genes: 879090.7.peg.1346 and 879090.7.peg.1347

10. (S)-2-Aceto-2-hydroxybutanoate pyruvate-lyase (carboxylating) (ACHBPL)
   2-Oxobutanoate + Hydroxy ethyl Thiamin diphosphate <=> (S)-2-Aceto-2-hydroxybutanoate + Thiamine diphosphate  (cytosol)
   Genes: 879090.7.peg.1961 and 879090.7.peg.1962

11. (S)-2-Aceto-2-hydroxybutanoate isomerase (2AHBUTI)
   (S)-2-Aceto-2-hydroxybutanoate <=> (R)-3-Hydroxy-3-methyl-2-oxopentanoate  (cytosol)
   Genes: 879090.7.peg.1963

12. (R)-2,3-Dihydroxy-3-methylpentanoate:NADP+ oxidoreductase (23DHMPO)
   (R)-2,3-Dihydroxy-3-methylpentanoate + NADP+ <=> (R)-3-Hydroxy-3-methyl-2-oxopentanoate + H+ + NADPH  (cytosol)
   Genes: 879090.7.peg.1963

13. ketol-acid reductoisomerase (2-Acetolactate) (KARA2), EC 1.1.1.86
   (S)-2-Aceto-2-hydroxybutanoate + H+ + NADPH <=> (R)-2,3-Dihydroxy-3-methylpentanoate + NADP+  (cytosol)
   Genes: 879090.7.peg.1963

14. Dihydroxy-acid dehydratase (2,3-dihydroxy-3-methylpentanoate) (DHAD2), EC 4.2.1.9
   (R)-2,3-Dihydroxy-3-methylpentanoate => 3-methyl-2-oxopentanoate + H2O  (cytosol)
   Genes: 879090.7.peg.1960

15. Isoleucine Transaminase (ILETA), EC 2.6.1.42
   2-Oxoglutarate + L-isoleucine <=> 3-methyl-2-oxopentanoate + L-glutamate(1-)  (cytosol)
   Genes: 879090.7.peg.964

16. Leucine Transaminase (LEUTA), EC 2.6.1.42, 2.6.1.6, 2.6.1.67
   2-Oxoglutarate + L-leucine <=> 4-methyl-2-oxopentanoate + L-glutamate(1-)  (cytosol)
   Genes: 879090.3.peg.966

17. Valine Transaminase (VALTA), EC 2.6.1.42, 2.6.1.6
   2-Oxoglutarate + L-valine <=> 3-methyl-2-oxobutanoate + L-glutamate(1-)  (cytosol)
   Genes: 879090.7.peg.964

18. 3-methyl-2-oxobutanoate synthase (3MOBS)
   3-Carboxy-3-hydroxy-4-methylpentanoate + CoA + H+ <=> 3-methyl-2-oxobutanoate + Acetyl-CoA + H2O  (cytosol)
   Genes: 879090.7.peg.1964

19. pyruvatethiamin diphosphate acetaldehydetransferase (ACLS_a)
   H+ + pyruvate + Thiamine diphosphate => CO2 + Hydroxy ethyl Thiamin diphosphate  (cytosol)
   Genes: 879090.7.peg.1961 and 879090.7.peg.1962

20. 2-Acetolactate pyruvate-lyase (carboxylating) (ACLS_b), EC 2.2.1.6
   (S)-2-Acetolactate + Thiamine diphosphate <=> Hydroxy ethyl Thiamin diphosphate + pyruvate  (cytosol)
   Genes: 879090.7.peg.1961 and 879090.7.peg.1962

21. Lipoamide synthase (LPAMS)
   S-Acetyldihydrolipoamide + Thiamine diphosphate => Hydroxy ethyl Thiamin diphosphate + lipoamide  (cytosol)
   Genes: 879090.7.peg.1039 and 879090.7.peg.1038

22. dihydroxy-acid dehydratase (2,3-dihydroxy-3-methylbutanoate) (DHAD1), EC 4.2.1.9
   (R)-2,3-Dihydroxy-3-methylbutanoate => 3-methyl-2-oxobutanoate + H2O  (cytosol)
   Genes: 879090.7.peg.1960

23. 3-isopropylmalate dehydrogenase (EC 1.1.1.85) (IPMDr)
   3-Carboxy-2-hydroxy-4-methylpentanoate + NAD+ <=> 3-Carboxy-4-methyl-2-oxopentanoate + H+ + NADH  (cytosol)
   Genes: 879090.7.peg.1965

24. 3-isopropylmalate dehydratase (IPPMIa), EC 4.2.1.33
   3-Carboxy-2-hydroxy-4-methylpentanoate <=> 2-Isopropylmaleate + H2O  (cytosol)
   Genes: 879090.7.peg.1966 and 879090.7.peg.1967

25. 2-isopropylmalate hydratase (IPPMIb), EC 4.2.1.33
   2-Isopropylmaleate + H2O <=> 3-Carboxy-3-hydroxy-4-methylpentanoate  (cytosol)
   Genes: 879090.7.peg.1966 and 879090.7.peg.1967

26. ketol-acid reductoisomerase (2,3-dihydroxy-3-methylbutanoate) (KARA1), EC 1.1.1.383, 1.1.1.86
   (R)-2,3-Dihydroxy-3-methylbutanoate + NADP+ <=> (S)-2-Acetolactate + H+ + NADPH  (cytosol)
   Genes: 879090.7.peg.1963

27. (S)-2-Acetolactate isomerase (ALACI)
   (S)-2-Acetolactate <=> 2-Oxo-3-hydroxyisovalerate  (cytosol)
   Genes: 879090.7.peg.1963

28. ketol-acid reductoisomerase (2,3-dihydroxy-3-methylbutanoate) (KARA3)
   (R)-2,3-Dihydroxy-3-methylbutanoate + NADP+ <=> 2-Oxo-3-hydroxyisovalerate + H+ + NADPH  (cytosol)
   Genes: 879090.7.peg.1963

29. Leucine oxidation by gut bacteria (LEUO)
   2 H2O + 3 L-leucine => CO2 + 2 Isocaproate + Isovalerate, 3-Methylbutanoate + 3 Ammonium  (cytosol)

30. 2-Methylacetyl-CoA thiolase (MACCOAT), EC 2.3.1.16, 2.3.1.9
   2-methylacetoacetyl-CoA(4-) + CoA => Acetyl-CoA + Propanoyl-CoA  (cytosol)
   Genes: 879090.7.peg.1388

31. methylmalonate-semialdehyde dehydrogenase (MMSAD1), EC 1.2.1.27
   2-methyl-3-oxopropanoate + CoA + NAD+ => CO2 + NADH + Propanoyl-CoA  (cytosol)
   Genes: 879090.7.peg.376

32. methylmalonate-semialdehyde dehydrogenase (propanol) (MMSAD2), EC 1.2.1.87
   CoA + NAD+ + Propanal => H+ + NADH + Propanoyl-CoA  (cytosol)
   Genes: 879090.7.peg.1135

33. methylmalonate-semialdehyde dehydrogenase (malonic semialdehyde) (MMSAD3), EC 1.2.1, 1.2.1.18, 1.2.1.27
   CoA + 3-oxopropanoate + NAD+ => Acetyl-CoA + CO2 + NADH  (cytosol)
   Genes: 879090.7.peg.376

34. Valine oxidation by gut bacteria (VALO)
   4 H2O + 5 L-valine => CO2 + H+ + 6 Isobutyrate, 2-Methylpropanoate + 5 Ammonium  (cytosol)